One subsystem of Model Exported from COBRA Toolbox (emilpaulitz/PCM), a genome-scale metabolic model of Arabidopsis thaliana: 3 reactions and 9 genes.

1. 13-lipoperoxidase, EC 1.13.11.12
   O2, oxygen [chloroplast] + [FA0101] FA 18:3(9Z,12Z,15Z) [chloroplastMembrane] -> [FA0200] FA 18:3;O2 [(9Z,11E,15Z)-(13S)-Hydroperoxyoctadeca-9,11,15-trienoate] [chloroplastMembrane]
   Genes: LOX3 or LOX6 or LOX4 or LOX2
   Rhea 34495, 34496; KEGG R07869; MetaNetX MNXR111452

2. Allene oxide synthase, EC 4.2.1.92
   [FA0200] FA 18:3;O2 [(9Z,11E,15Z)-(13S)-Hydroperoxyoctadeca-9,11,15-trienoate] [chloroplastMembrane] -> H2O, water [chloroplast] + [FA0200] FA 18:4;O [(9Z)-(13S)-12,13-Epoxyoctadeca-9,11,15-trienoate] [chloroplastMembrane]
   Genes: AOC4 or AOS
   Rhea 24072, 24073; KEGG R07863; MetaNetX MNXR139566

3. Allene oxide cyclase, EC 5.3.99.6
   [FA0200] FA 18:4;O [(9Z)-(13S)-12,13-Epoxyoctadeca-9,11,15-trienoate] -> [FA0201] FA 18:4;O [(15Z)-12-Oxophyto-10,15-dienoate]  (chloroplastMembrane)
   Genes: AOC1 or AOC2 or AOC3
   KEGG R03402; MetaNetX MNXR139192

Subsystem: oxylipin metabolism